2702.92 (emmamglass/bacterialvaginosis_interactions): Lysine biosynthesis
Organism: Gardnerella vaginalis
3 reactions and 6 genes.
The model file names no subsystems; reactions are grouped by the subsystem or pathway that their identifiers have in BiGG, VMH, KEGG or MetaCyc, so a group may be only a fragment of its pathway.
Gene identifiers with a prefix, such as bad:BAD_1085, appear to be sequence matches in KEGG and can belong to other species.

1. Udp-N-Acetylmuramoyl-L-Alanyl-D-Glutamate:(L)-Meso-2,6-Diaminoheptanedioate Gamma-Ligase (Adp-Forming), EC 6.3.2.13
   ATP + meso-2,6-Diaminopimelate + UDP-N-acetylmuramoyl-L-alanyl-D-glutamate => UDP-N-acetylmuramoyl-L-alanyl-D-gamma-glutamyl-meso-2-6-diaminopimelate + ADP + Phosphate + H+  (cytosol)
   Genes: bad:BAD_1085 or bpsc:BBPC_1253 or sanw:G7063_06460

2. UDP-N-acetylmuramoyl-L-alanyl-D-glutamyl-meso-2,6-diaminopimeloyl-D-alanyl-D-alanine synthetase, EC 6.3.2.10, 6.3.2.15
   Ala-Ala + ATP + UDP-N-acetylmuramoyl-L-alanyl-D-gamma-glutamyl-meso-2-6-diaminopimelate <=> UDP-N-acetylmuramoyl-L-alanyl-D-glutamyl-6-carboxy-L-lysyl-D-alanyl- D-alanine + ADP + Phosphate + H+  (cytosol)
   Genes: gvh:HMPREF9231_1087 or slac:SKTS_14590

3. N-Succinyl-LL-2,6-diaminoheptanedioate amidohydrolase, EC 3.5.1.18
   N-Succinyl-L-2,6-diaminopimelate + H2O <=> LL-2,6-Diaminopimelate + Succinate  (cytosol)
   Genes: sgo:SGO_0459

Genes: bad:BAD_1085, bpsc:BBPC_1253, sanw:G7063_06460, gvh:HMPREF9231_1087, slac:SKTS_14590, sgo:SGO_0459